Pathway: Valine, leucine and isoleucine degradation - Listeria monocytogenes CFSAN006122
KEGG pathway lmv00280
Organism: Listeria monocytogenes CFSAN006122 (Prokaryotes > Bacteria > Bacilli > Listeria)
Genes are placed on KEGG's reference pathway by orthology. The organism may not use every step.
Class: Metabolism > Amino acid metabolism

Reactions:
- L-Leucine <=> 4-Methyl-2-oxopentanoate. L-Leucine + 2-Oxoglutarate <=> 4-Methyl-2-oxopentanoate + L-Glutamate (R01090, EC 2.6.1.42). Catalysed by branched-chain amino acid aminotransferase: Y193_10855.
- 4-Methyl-2-oxopentanoate + Thiamin diphosphate => 3-Methyl-1-hydroxybutyl-ThPP. 4-Methyl-2-oxopentanoate + Thiamin diphosphate <=> 3-Methyl-1-hydroxybutyl-ThPP + CO2 (R07601, EC 1.2.4.4). Catalysed by 2-oxoisovalerate dehydrogenase E1 component subunit alpha: Y193_08850; 2-oxoisovalerate dehydrogenase E1 component subunit beta: Y193_08845.
- 3-Methyl-1-hydroxybutyl-ThPP + Enzyme N6-(lipoyl)lysine <=> [Dihydrolipoyllysine-residue (2-methylpropanoyl)transferase] S-(3-methylbutanoyl)dihydrolipoyllysine + Thiamin diphosphate (R07602, EC 1.2.4.4). Catalysed by 2-oxoisovalerate dehydrogenase E1 component subunit alpha: Y193_08850; 2-oxoisovalerate dehydrogenase E1 component subunit beta: Y193_08845.
- [Dihydrolipoyllysine-residue (2-methylpropanoyl)transferase] S-(3-methylbutanoyl)dihydrolipoyllysine => 3-Methylbutanoyl-CoA + Enzyme N6-(dihydrolipoyl)lysine. 3-Methylbutanoyl-CoA + Enzyme N6-(dihydrolipoyl)lysine <=> CoA + [Dihydrolipoyllysine-residue (2-methylpropanoyl)transferase] S-(3-methylbutanoyl)dihydrolipoyllysine (R04097, EC 2.3.1.168). Catalysed by 2-oxoisovalerate dehydrogenase E2 component (dihydrolipoyl transacylase): Y193_08840.
- Enzyme N6-(dihydrolipoyl)lysine => Enzyme N6-(lipoyl)lysine. Enzyme N6-(dihydrolipoyl)lysine + NAD+ <=> Enzyme N6-(lipoyl)lysine + NADH + H+ (R07618, EC 1.8.1.4). Catalysed by dihydrolipoyl dehydrogenase: lpdA (Y193_08855), lpdA (Y193_10465).
- 3-Methyl-2-oxobutanoic acid + Thiamin diphosphate => 2-Methyl-1-hydroxypropyl-ThPP. 3-Methyl-2-oxobutanoic acid + Thiamin diphosphate <=> 2-Methyl-1-hydroxypropyl-ThPP + CO2 (R07599, EC 1.2.4.4). Catalysed by 2-oxoisovalerate dehydrogenase E1 component subunit alpha: Y193_08850; 2-oxoisovalerate dehydrogenase E1 component subunit beta: Y193_08845.
- 2-Methyl-1-hydroxypropyl-ThPP + Enzyme N6-(lipoyl)lysine <=> [Dihydrolipoyllysine-residue (2-methylpropanoyl)transferase] S-(2-methylpropanoyl)dihydrolipoyllysine + Thiamin diphosphate (R07600, EC 1.2.4.4). Catalysed by 2-oxoisovalerate dehydrogenase E1 component subunit alpha: Y193_08850; 2-oxoisovalerate dehydrogenase E1 component subunit beta: Y193_08845.
- (S)-3-Methyl-2-oxopentanoic acid + Thiamin diphosphate => 2-Methyl-1-hydroxybutyl-ThPP. (S)-3-Methyl-2-oxopentanoic acid + Thiamin diphosphate <=> 2-Methyl-1-hydroxybutyl-ThPP + CO2 (R07603, EC 1.2.4.4). Catalysed by 2-oxoisovalerate dehydrogenase E1 component subunit alpha: Y193_08850; 2-oxoisovalerate dehydrogenase E1 component subunit beta: Y193_08845.
- Enzyme N6-(lipoyl)lysine + 2-Methyl-1-hydroxybutyl-ThPP => [Dihydrolipoyllysine-residue (2-methylpropanoyl)transferase] S-(2-methylbutanoyl)dihydrolipoyllysine + Thiamin diphosphate. 2-Methyl-1-hydroxybutyl-ThPP + Enzyme N6-(lipoyl)lysine <=> [Dihydrolipoyllysine-residue (2-methylpropanoyl)transferase] S-(2-methylbutanoyl)dihydrolipoyllysine + Thiamin diphosphate (R07604, EC 1.2.4.4). Catalysed by 2-oxoisovalerate dehydrogenase E1 component subunit alpha: Y193_08850; 2-oxoisovalerate dehydrogenase E1 component subunit beta: Y193_08845.
- [Dihydrolipoyllysine-residue (2-methylpropanoyl)transferase] S-(2-methylbutanoyl)dihydrolipoyllysine => (S)-2-Methylbutanoyl-CoA + Enzyme N6-(dihydrolipoyl)lysine. (S)-2-Methylbutanoyl-CoA + Enzyme N6-(dihydrolipoyl)lysine <=> CoA + [Dihydrolipoyllysine-residue (2-methylpropanoyl)transferase] S-(2-methylbutanoyl)dihydrolipoyllysine (R03174, EC 2.3.1.168). Catalysed by 2-oxoisovalerate dehydrogenase E2 component (dihydrolipoyl transacylase): Y193_08840.
- Acetyl-CoA <=> Acetoacetyl-CoA. 2 Acetyl-CoA <=> CoA + Acetoacetyl-CoA (R00238, EC 2.3.1.9). Catalysed by acetyl-CoA C-acetyltransferase: Y193_08635.
- Acetyl-CoA + Acetoacetyl-CoA => (S)-3-Hydroxy-3-methylglutaryl-CoA. (S)-3-Hydroxy-3-methylglutaryl-CoA + CoA <=> Acetyl-CoA + H2O + Acetoacetyl-CoA (R01978, EC 2.3.3.10). Catalysed by hydroxymethylglutaryl-CoA synthase: Y193_08630.
- [Dihydrolipoyllysine-residue (2-methylpropanoyl)transferase] S-(2-methylpropanoyl)dihydrolipoyllysine => 2-Methylpropanoyl-CoA + Enzyme N6-(dihydrolipoyl)lysine. 2-Methylpropanoyl-CoA + Enzyme N6-(dihydrolipoyl)lysine <=> CoA + [Dihydrolipoyllysine-residue (2-methylpropanoyl)transferase] S-(2-methylpropanoyl)dihydrolipoyllysine (R02662, EC 2.3.1.168). Catalysed by 2-oxoisovalerate dehydrogenase E2 component (dihydrolipoyl transacylase): Y193_08840.
- L-Valine <=> 3-Methyl-2-oxobutanoic acid. L-Valine + 2-Oxoglutarate <=> 3-Methyl-2-oxobutanoic acid + L-Glutamate (R01214, EC 2.6.1.42). Catalysed by branched-chain amino acid aminotransferase: Y193_10855.
- 2-Methyl-3-oxopropanoate => Propanoyl-CoA. 2-Methyl-3-oxopropanoate + CoA + NAD+ <=> Propanoyl-CoA + CO2 + NADH + H+ (R00922, EC 1.2.1.27). Catalysed by malonate-semialdehyde dehydrogenase (acetylating) / methylmalonate-semialdehyde dehydrogenase: mmsA (Y193_13880).
- L-Isoleucine <=> (S)-3-Methyl-2-oxopentanoic acid. L-Isoleucine + 2-Oxoglutarate <=> (S)-3-Methyl-2-oxopentanoic acid + L-Glutamate (R02199, EC 2.6.1.42). Catalysed by branched-chain amino acid aminotransferase: Y193_10855.
